One subsystem of AGORA2 Escherichia coli Envira 10 1, a genome-scale metabolic model of Escherichia coli Envira 10 1, version 2.01: 32 reactions and 49 genes.

1. Alditol:NADP+ 1-oxidoreductase
   Glycitol + NADP+ ⇌ Aldose + H+ + NADPH  (cytosol)
   Genes: WP_001058807.1

2. Alditol:NAD+ 1-oxidoreductase
   Glycitol + NAD+ ⇌ Aldose + H+ + NADH  (cytosol)
   Genes: WP_001058807.1

3. alpha-D-Glucose:NADP+ 1-oxidoreductase
   NADP+ + D-glucitol ⇌ D-glucose + H+ + NADPH  (cytosol)
   Genes: WP_001058807.1

4. xylose isomerase, EC 5.3.1.5
   D-glucose ⇌ D-Fructose  (cytosol)
   Genes: (ECENVIRA101_RS23205 or WP_001149592.1) or (WP_000790009.1 or ECENVIRA101_RS25720)

5. Hexokinase (D-Fructose:ATP), EC 2.7.1.1, 2.7.1.4
   ATP + D-Fructose → ADP + D-Fructose 6-phosphate + H+  (cytosol)

6. ADP:D-fructose-6-phosphate 1-phosphotransferase
   ADP + D-Fructose 6-phosphate ⇌ AMP + D-Fructose 1,6-bisphosphate + H+  (cytosol)
   Genes: WP_001300603.1 or WP_000621656.1 or ECENVIRA101_RS24555

7. mannitol-1-phosphate 5-dehydrogenase, EC 1.1.1.17
   D-Mannitol 1-phosphate + NAD+ ⇌ D-Fructose 6-phosphate + H+ + NADH  (cytosol)
   Genes: (WP_071525581.1 or ECENVIRA101_RS23410 or WP_000645437.1 or WP_071524575.1) or (WP_071524575.1 or WP_000645437.1 or ECENVIRA101_RS23410 or WP_071525581.1)

8. Mannose-6-Phosphate Isomerase, EC 5.3.1.8
   D-Mannose 6-phosphate ⇌ D-Fructose 6-phosphate  (cytosol)
   Genes: ECENVIRA101_RS14530 or ECENVIRA101_RS12170 or WP_001170701.1

9. sorbitol-6-phosphate dehydrogenase, EC 1.1.1.140
   NAD+ + D-Sorbitol 6-phosphate ⇌ D-Fructose 6-phosphate + H+ + NADH  (cytosol)
   Genes: ECENVIRA101_RS17825 or ECENVIRA101_RS17825

10. Ketohexokinase, EC 2.7.1.3
   ATP + D-Fructose → ADP + D-Fructose 1-phosphate + H+  (cytosol)
   Genes: ECENVIRA101_RS25580

11. D-Fructose 1-Phosphate D-Glyceraldehyde-3-Phosphate-Lyase, EC 4.1.2.13
   D-Fructose 1-phosphate ⇌ Dihydroxyacetone phosphate + D-Glyceraldehyde  (cytosol)
   Genes: ECENVIRA101_RS19145

12. L-fuculose 1-phosphate aldolase, EC 4.1.2.17
   L-Fuculose 1-phosphate ⇌ Dihydroxyacetone phosphate + (S)-lactaldehyde  (cytosol)
   Genes: ECENVIRA101_RS18430 or ECENVIRA101_RS20835

13. Rhamnulose-1-phosphate aldolase, EC 4.1.2.19
   L-Rhamnulose 1-phosphate ⇌ Dihydroxyacetone phosphate + (S)-lactaldehyde  (cytosol)
   Genes: ECENVIRA101_RS25350 or WP_001179764.1

14. Triokinase, EC 2.7.1.28
   ATP + D-Glyceraldehyde → ADP + Glyceraldehyde 3-phosphate + H+  (cytosol)
   Genes: ECENVIRA101_RS10300 or WP_001299416.1 or WP_000706355.1

15. alpha-D-mannosyl-3-phosphoglycerate phosphohydrolase
   2-(alpha-D-Mannosyl)-3-phosphoglycerate + H2O ⇌ H+ + 2(alpha-D-Mannosyl)-D-glycerate + phosphate  (cytosol)
   Genes: WP_000213425.1

16. ATP:erythritol 4-phosphotransferase
   ATP + Erythritol ⇌ ADP + D-Erythritol 4-phosphate  (cytosol)
   Genes: ECENVIRA101_RS25485 or WP_000136788.1

17. Fructose-2, 6-Bisphosphate 2-Phosphatase, EC 3.1.3.46
   beta-D-fructofuranose 2,6-bisphosphate(4-) + H2O → D-Fructose 6-phosphate + phosphate  (cytosol)
   Genes: ECENVIRA101_RS05400

18. L-fucose isomerase, EC 5.3.1.25
   L-fucose ⇌ L-fuculose  (cytosol)
   Genes: WP_000700891.1 or ECENVIRA101_RS18460

19. L-fuculokinase, EC 2.7.1.51
   ATP + L-fuculose → ADP + L-Fuculose 1-phosphate + H+  (cytosol)
   Genes: ECENVIRA101_RS18465 or WP_000808376.1

20. Fucokinase, EC 2.7.1.52
   ATP + L-fucose → ADP + L-Fucose 1-phosphate + H+  (cytosol)
   Genes: WP_000091263.1 or ECENVIRA101_RS15135

21. Hexokinase (D-Mannose:ATP), EC 2.7.1.1, 2.7.1.7
   ATP + D-Mannose → ADP + H+ + D-Mannose 6-phosphate  (cytosol)

22. Phosphomannomutase, EC 5.4.2.8
   D-Mannose 1-phosphate ⇌ D-Mannose 6-phosphate  (cytosol)
   Genes: ECENVIRA101_RS14525

23. Mannose-1-Phosphate Guanylyltransferase (GDP), EC 2.7.7.22
   GDP + H+ + D-Mannose 1-phosphate → GDP-alpha-D-mannose(2-) + phosphate  (cytosol)
   Genes: ECENVIRA101_RS14530 or ECENVIRA101_RS14530

24. GDP-D-Mannose Dehydratase, EC 4.2.1.47
   GDP-alpha-D-mannose(2-) → GDP-4-dehydro-6-deoxy-alpha-D-mannose(2-) + H2O  (cytosol)
   Genes: WP_000048190.1 or ECENVIRA101_RS14550

25. GDP-L-Fucose Synthase, EC 1.1.1.271
   GDP-4-dehydro-6-deoxy-alpha-D-mannose(2-) + H+ + NADPH → GDP-L-fucose(2-) + NADP+  (cytosol)
   Genes: ECENVIRA101_RS14545

26. Alpha-galactosidase (EC 3.2.1.22)
   H2O + mannotriose (beta-1,4) ⇌ D-Galactose + Melibiose  (cytosol)
   Genes: ECENVIRA101_RS26200

27. mannitol 1 phosphatase
   H2O + D-Mannitol 1-phosphate → D-Mannitol + phosphate  (cytosol)
   Genes: ECENVIRA101_RS07315

28. L-rhamnose isomerase, EC 5.3.1.14
   L-Rhamnose ⇌ L-Rhamnulose  (cytosol)
   Genes: (ECENVIRA101_RS25355 or WP_001307492.1) or (ECENVIRA101_RS25355 or WP_001307492.1)

29. rhamnulokinase, EC 2.7.1.5
   ATP + L-Rhamnulose → ADP + H+ + L-Rhamnulose 1-phosphate  (cytosol)
   Genes: ECENVIRA101_RS25360 or WP_000144052.1

30. salicylaldehyde:NAD+ oxidoreductase
   H2O + NAD+ + Salicylaldehyde ⇌ 2 H+ + NADH + Salicylic acid, o-Hydroxybenzoic acid  (cytosol)
   Genes: WP_001289162.1 or WP_000799956.1 or ECENVIRA101_RS22345

31. L-sorbose 1-phosphate reductase, EC 1.1.1.-
   NADPH + L-Sorbose 1-phosphate ⇌ NADP+ + D-Sorbitol 6-phosphate  (cytosol)
   Genes: WP_000853221.1

32. Xylitol:NADP+ oxidoreductase, EC 1.1.1.179
   NADP+ + xylitol ⇌ H+ + NADPH + aldehydo-D-xylose  (cytosol)
   Genes: WP_001058807.1

Genes: WP_001300603.1, WP_000621656.1, ECENVIRA101_RS24555, WP_001058807.1, WP_000213425.1, ECENVIRA101_RS25485, WP_000136788.1, ECENVIRA101_RS19145, ECENVIRA101_RS05400, WP_000700891.1, ECENVIRA101_RS18460, ECENVIRA101_RS18465, WP_000808376.1, ECENVIRA101_RS18430, ECENVIRA101_RS20835, WP_000091263.1, ECENVIRA101_RS15135, ECENVIRA101_RS14545, WP_000048190.1, ECENVIRA101_RS14550, ECENVIRA101_RS25580, WP_071525581.1, ECENVIRA101_RS23410, WP_000645437.1, WP_071524575.1, ECENVIRA101_RS14530, ECENVIRA101_RS12170, WP_001170701.1, ECENVIRA101_RS26200, ECENVIRA101_RS07315, ECENVIRA101_RS14525, ECENVIRA101_RS25355, WP_001307492.1, ECENVIRA101_RS25360, WP_000144052.1, ECENVIRA101_RS25350, WP_001179764.1, ECENVIRA101_RS17825, WP_001289162.1, WP_000799956.1, ECENVIRA101_RS22345, WP_000853221.1, ECENVIRA101_RS10300, WP_001299416.1, WP_000706355.1, ECENVIRA101_RS23205, WP_001149592.1, WP_000790009.1, ECENVIRA101_RS25720

Subsystem: Fructose and mannose metabolism